Starch and sucrose metabolism in Pseudomonas mucidolens
Subsystem of 46679.0 (lanl/friendlyNets), a genome-scale metabolic model of Pseudomonas mucidolens. It holds 7 reactions and 5 genes.
The model file names no subsystems; reactions are grouped by the subsystem or pathway that their identifiers have in BiGG, VMH, KEGG or MetaCyc, so a group may be only a fragment of its pathway.

reaction | equation | compartment | EC | gene rule | PMID
rxn01134_c0: Maltose alpha-D-glucosylmutase | Maltose ⇌ TRHL | cytosol | 5.4.99.16 | SDU94247.1 | -
rxn01132_c0: Maltose:phosphate 1-beta-D-glucosyltransferase | Phosphate + Maltose ⇌ beta-D-Glucose 1-phosphate + D-Glucose | cytosol | 2.4.1.8 | SDV07089.1 | -
rxn08127_c0: Amylomaltase (maltotetraose) | Maltose + Maltotetraose ⇌ D-Glucose + Maltopentaose | cytosol | 2.4.1.25, 2.4.1.8, 3.2.1.20 | SDU94309.1 | -
rxn08128_c0: Amylomaltase (maltopentaose) | Maltose + Maltopentaose ⇌ Maltohexaose + D-Glucose | cytosol | 2.4.1.25, 2.4.1.8, 3.2.1.20 | SDU94309.1 | -
rxn00606_c0: alpha,alpha-Trehalose-6-phosphate phosphoglucohydrolase | Trehalose 6-phosphate + H2O ⇌ D-glucose-6-phosphate + D-Glucose | cytosol | 3.2.1.122, 3.2.1.93 | SDV03628.1 | -
rxn08126_c0: Amylomaltase (maltotriose) | Amylotriose + Maltose ⇌ D-Glucose + Maltotetraose | cytosol | 2.4.1.25, 2.4.1.8, 3.2.1.20 | SDU94309.1 | -
rxn00222_c0: cellobiose glucohydrolase | CELB + H2O → 2 D-Glucose | cytosol | 3.2.1.21, 3.2.1.74 | SDV02352.1 | -

Genes: SDU94309.1, SDU94247.1, SDV07089.1, SDV03628.1, SDV02352.1